Clostridium_paraputrificum (ChildrenGutMicrobialGEMs): Starch and sucrose metabolism
Organism: Clostridium paraputrificum
6 reactions.

1. Maltose-6'-phosphate 6-phosphoglucohydrolase, EC 3.2.1.122
   H2O + maltose-6-phosphate → D-Glucose + D-glucose-6-phosphate  (cytosol)

2. alpha,alpha-Trehalose-6-phosphate phosphoglucohydrolase, EC 3.2.1.122
   H2O + Trehalose 6-phosphate ⇌ D-Glucose + D-glucose-6-phosphate  (cytosol)

3. 1,4-beta-D-Glucan glucohydrolase, EC 3.2.1.21
   H2O + CELB → 2 D-Glucose  (cytosol)

4. beta-D-Glucoside glucohydrolase, EC 3.2.1.21
   H2O + CELB → 2 beta-D-Glucose  (cytosol)

5. ATP:alpha-D-glucose-1-phosphate adenyltransferase, EC 2.7.7.27
   ATP + Glucose-1-phosphate ⇌ PPi + ADPglucose  (cytosol)

6. alpha-D-Glucoside glucohydrolase, EC 3.2.1.20
   H2O + Maltose → 2 D-Glucose  (cytosol)